Bacteroides fragilis YCH46 (cgj-tang/MAMBO_MCMC_run): Vitamins and Cofactor Biosynthesis
Organism: Bacteroides fragilis YCH46
7 reactions and 5 genes.
The model file names no subsystems; reactions are grouped by the subsystem or pathway that their identifiers have in BiGG, VMH, KEGG or MetaCyc, so a group may be only a fragment of its pathway.

1. adenosylcobinamide-phosphate synthase (ADCPS1), EC 6.3.1.10
   adenosyl-cobyric acid + 1-Aminopropan-2-ol + ATP → Adenosyl cobinamide + ADP + proton + hydrogenphosphate  (cytosol)
   Genes: 6666666.58861.peg.2566 [g61]

2. adenosylcobinamide-phosphate synthase (ADCPS2), EC 6.3.1.10
   adenosyl-cobyric acid + D-1-Aminopropan-2-ol O-phosphate + ATP → Adenosyl cobinamide phosphate + ADP + proton + hydrogenphosphate  (cytosol)
   Genes: 6666666.58861.peg.2566 [g61]

3. precorrin-4 C11-methyltransferase (CPC4MT), EC 2.1.1.133
   S-Adenosyl-L-methionine + cobalt-precorrin 4 → S-Adenosyl-L-homocysteine + cobalt-precorrin 5 + proton  (cytosol)
   Genes: 6666666.58861.peg.2596 [g194]

4. precorrin-5 C1-methyltransferase (CPC5MT), EC 2.1.1.-
   S-Adenosyl-L-methionine + cobalt-precorrin 5 + Water → acetaldehyde + S-Adenosyl-L-homocysteine + cobalt-precorrin 6 + proton  (cytosol)
   Genes: 6666666.58861.peg.2596 [g194]

5. precorrin-6Y C5,15-methyltransferase (decarboxylating) (CPC6MT), EC 2.1.1.132
   2 S-Adenosyl-L-methionine + cobalt-dihydro-precorrin 6 → 2 S-Adenosyl-L-homocysteine + carbon dioxide + cobalt-precorrin 8 + proton  (cytosol)
   Genes: 6666666.58861.peg.2595 [g195]

6. precorrin-8X methylmutase (CPC8MM), EC 5.4.1.2
   cobalt-precorrin 8 ⇌ Cobyrinate  (cytosol)
   Genes: 6666666.58861.peg.2594 [g193]

7. Cob(II)yrinate a,c-diamide synthase (glutamine-hydrolysing) (CYRDAS), EC 6.3.1.-
   2 ATP + Cobyrinate + 2 L-glutamine + Water → 2 ADP + Cob(II)yrinate a,c diamide + 2 L-glutamate(1-) + proton + Diphosphate  (cytosol)
   Genes: 6666666.58861.peg.2580 [g201]